Folate Metabolism in Tannerella forsythia 92A2
Subsystem of EMBL GEMs Tannerella forsythia 92A2, a genome-scale metabolic model of Tannerella forsythia 92A2. It holds 14 reactions and 8 genes.
The model file names no subsystems; reactions are grouped by the subsystem or pathway that their identifiers have in BiGG, VMH, KEGG or MetaCyc, so a group may be only a fragment of its pathway.

reaction | equation | compartment | EC | gene rule | PMID
Alkaline phosphatase  Dihydroneopterin | 2-Amino-4-hydroxy-6-(erythro-1,2,3-trihydroxypropyl)dihydropteridine triphosphate + 3 H2O → Dihydroneopterin + 2 H+ + 3 Phosphate | cytosol | 3.1.3.1 | BFO_RS10950 | -
Formimidoyltransferase cyclodeaminase reversible | 2 H+ + 5forthf c → 5,10-Methenyltetrahydrofolate + Ammonium | cytosol | 4.3.1.4 | - | -
Methenyltetrahydrofolate cyclohydrolase | H2O + 5,10-Methenyltetrahydrofolate ⇌ 10-Formyltetrahydrofolate + H+ | cytosol | 3.5.4.9 | BFO_RS03430 or folD | -
Methylenetetrahydrofolate dehydrogenase (NADP) | 5,10-Methylenetetrahydrofolate + NADP+ ⇌ 5,10-Methenyltetrahydrofolate + NADPH | cytosol | 1.5.1.5 | folD | -
Tetrahydrofolate aminomethyltransferase | H2O + 5,10-Methenyltetrahydrofolate → 5-Formyltetrahydrofolate + H+ | cytosol | 2.1.2.10 | glyA | -
5 formethyltetrahydrofolate cyclo ligase | 5-Formyltetrahydrofolate + ATP → ADP + 5,10-Methenyltetrahydrofolate + Phosphate | cytosol | 6.3.3.2 | BFO_RS02695 | -
5-Formyltetrahydrofolate | 5-Formyltetrahydrofolate + L-Glutamate + H+ → 5,6,7,8-Tetrahydrofolate + N-Formyl-L-glutamate | cytosol | 2.1.2.5 | ftcD | -
Formate-tetrahydrofolate ligase | ATP + Formate + 5,6,7,8-Tetrahydrofolate → 10-Formyltetrahydrofolate + ADP + Phosphate | cytosol | 6.3.4.3 | folD | -
Formimidoyltransferase cyclodeaminase | L-Glutamate + 5forthf c ⇌ H+ + 5,6,7,8-Tetrahydrofolate + N-Formimidoyl-L-glutamate | cytosol | 4.3.1.4 | ftcD | -
Glycolaldehyde dehydrogenase | Glycolaldehyde + H2O + NAD+ → Glycolate + 2 H+ + NADH | cytosol | 1.2.1.21 | - | -
2-amino-4-hydroxy-6-hydroxymethyldihydropteridine diphosphokinase | ATP + 2 Amino 4 hydroxy 6 hydroxymethyl 7 8 dihydropteridine → AMP + H+ + 2 Amino 4 hydroxy 6 hydroxymethyl 7 8 dihydropteridine diphosphate | cytosol | - | - | -
Dihydropteroate synthase | 4-Aminobenzoate + 2 Amino 4 hydroxy 6 hydroxymethyl 7 8 dihydropteridine diphosphate → Dihydropteroate + Diphosphate | cytosol | 2.5.1.15 | folP | -
5,10-methylenetetrahydrofolate reductase (NADH) | 2 H+ + 5,10-Methylenetetrahydrofolate + NADH → 5-Methyltetrahydrofolate + NAD+ | cytosol | 1.5.1.20 | BFO_RS10520 | -
5,10-methylenetetrahydrofolate reductase (NADH) | H+ + 5,10-Methylenetetrahydrofolate + NADH → 5-Methyltetrahydrofolate + NAD+ | cytosol | 1.5.1.20 | BFO_RS10520 | -

Genes: BFO_RS10950, folP, BFO_RS02695, folD, ftcD, BFO_RS03430, BFO_RS10520, glyA